One subsystem of Caccosoma_faecigallinarum_corn_gapFilled_adapted (ParkinsonLab/Chicken_microbiome), a genome-scale metabolic model of an organism or community that the file does not name: 4 reactions and 1 gene.

1. D-glucose-6-phosphate aldose-ketose-isomerase, EC 5.3.1.9
   D-glucose-6-phosphate <-> D-fructose-6-phosphate  (cytosol)
   Genes: k141_208_5380_4172
   KEGG R00771; MetaNetX MNXR106678

2. beta-D-Glucose 6-phosphate ketol-isomerase, EC 5.3.1.9
   beta-D-Glucose 6-phosphate <-> D-fructose-6-phosphate  (cytosol)
   Genes: k141_208_5380_4172

3. alpha-D-Glucose 6-phosphate ketol-isomerase, EC 5.3.1.9
   D-glucose-6-phosphate <-> beta-D-Glucose 6-phosphate  (cytosol)
   Genes: k141_208_5380_4172

4. alpha-D-Glucose 6-phosphate ketol-isomerase, EC 5.3.1.9
   6-O-phosphonato-alpha-D-glucopyranose <-> 6-O-phosphonato-beta-D-fructofuranose  (cytosol)
   Genes: k141_208_5380_4172

Subsystem: 1,5-anhydrofructose degradation